A KEGG organism pathway
Organism: Streptomyces fagopyri (Prokaryotes > Bacteria > Actinomycetota > Streptomyces)
Genes are placed on KEGG's reference pathway by orthology. The organism may not use every step.
Only part of this genome's gene assignments is listed here.

## Reaction sequence 1
1) D-Fructose 6-phosphate => D-Glucosamine 6-phosphate. L-Glutamine + D-Fructose 6-phosphate <=> L-Glutamate + D-Glucosamine 6-phosphate (R00768, EC 2.6.1.16). Catalysed by glutamine---fructose-6-phosphate transaminase (isomerizing): GFH48_02820, glmS (GFH48_17280), glmS (GFH48_25660).
2) D-Glucosamine 6-phosphate => alpha-D-Glucosamine 1-phosphate. alpha-D-Glucosamine 1-phosphate <=> D-Glucosamine 6-phosphate (R02060, EC 5.4.2.10). Catalysed by phosphoglucosamine mutase: GFH48_17295.
3) alpha-D-Glucosamine 1-phosphate => N-Acetyl-alpha-D-glucosamine 1-phosphate. Acetyl-CoA + alpha-D-Glucosamine 1-phosphate <=> CoA + N-Acetyl-alpha-D-glucosamine 1-phosphate (R05332, EC 2.3.1.157). Catalysed by bifunctional UDP-N-acetylglucosamine pyrophosphorylase / glucosamine-1-phosphate N-acetyltransferase: glmU (GFH48_23840).
4) N-Acetyl-alpha-D-glucosamine 1-phosphate => UDP-N-acetyl-alpha-D-glucosamine. UTP + N-Acetyl-alpha-D-glucosamine 1-phosphate <=> Diphosphate + UDP-N-acetyl-alpha-D-glucosamine (R00416, EC 2.7.7.23). Catalysed by bifunctional UDP-N-acetylglucosamine pyrophosphorylase / glucosamine-1-phosphate N-acetyltransferase: glmU.
5) UDP-N-acetyl-alpha-D-glucosamine => UDP-N-acetyl-3-(1-carboxyvinyl)-D-glucosamine. Phosphoenolpyruvate + UDP-N-acetyl-alpha-D-glucosamine <=> UDP-N-acetyl-3-(1-carboxyvinyl)-D-glucosamine + Orthophosphate (R00660, EC 2.5.1.7). Catalysed by UDP-N-acetylglucosamine 1-carboxyvinyltransferase: GFH48_11285, murA (GFH48_24870).
6) UDP-N-acetyl-3-(1-carboxyvinyl)-D-glucosamine => UDP-N-acetylmuramate. UDP-N-acetylmuramate + NAD+ <=> UDP-N-acetyl-3-(1-carboxyvinyl)-D-glucosamine + NADH + H+ (R03191, EC 1.3.1.98). Catalysed by UDP-N-acetylmuramate dehydrogenase: GFH48_17620. Alternatively: UDP-N-acetylmuramate + NADP+ <=> UDP-N-acetyl-3-(1-carboxyvinyl)-D-glucosamine + NADPH + H+ (R03192, EC 1.3.1.98). Catalysed by UDP-N-acetylmuramate dehydrogenase: GFH48_17620.

## Reaction sequence 2
1) D-Fructose 6-phosphate <=> D-Mannose 6-phosphate. D-Mannose 6-phosphate <=> D-Fructose 6-phosphate (R00772, EC 5.3.1.8). Catalysed by mannose-6-phosphate isomerase: manA (GFH48_24455).
2) D-Mannose 6-phosphate <=> D-Mannose 1-phosphate (R01818, EC 5.4.2.8). Catalysed by phosphomannomutase: GFH48_16305, GFH48_24435; mannose-1-phosphate guanylyltransferase / phosphomannomutase: GFH48_33690.
3) D-Mannose 1-phosphate => GDP-mannose. GTP + D-Mannose 1-phosphate <=> Diphosphate + GDP-mannose (R00885, EC 2.7.7.13). Catalysed by mannose-1-phosphate guanylyltransferase: GFH48_24375; mannose-1-phosphate guanylyltransferase / phosphomannomutase: GFH48_33690.

## Reaction sequence 3
1) alpha-D-Galactose => alpha-D-Galactose 1-phosphate. ATP + alpha-D-Galactose <=> ADP + alpha-D-Galactose 1-phosphate (R01092, EC 2.7.1.6). Catalysed by galactokinase: galK (GFH48_23765).
2) alpha-D-Galactose 1-phosphate => UDP-alpha-D-galactose. UDP-glucose + alpha-D-Galactose 1-phosphate <=> D-Glucose 1-phosphate + UDP-alpha-D-galactose (R00955, EC 2.7.7.12). Catalysed by UDPglucose--hexose-1-phosphate uridylyltransferase: galT (GFH48_23755).

## Reaction sequence 4 (genes listed for only part of it)
1) alpha-D-Glucose => alpha-D-Glucose 6-phosphate. ATP + alpha-D-Glucose <=> ADP + alpha-D-Glucose 6-phosphate (R01786, EC 2.7.1.2). Catalysed by glucokinase: GFH48_02160, GFH48_10125, GFH48_22525, GFH48_29300, GFH48_35975. Alternatively: Polyphosphate + alpha-D-Glucose <=> Polyphosphate + alpha-D-Glucose 6-phosphate (R02189, EC 2.7.1.63). Catalysed by polyphosphate glucokinase: GFH48_15645.
2) alpha-D-Glucose 6-phosphate => D-Glucose 1-phosphate. Reaction R00959.
3) D-Glucose 1-phosphate => UDP-glucose. UTP + D-Glucose 1-phosphate <=> Diphosphate + UDP-glucose (R00289, EC 2.7.7.9). Catalysed by UTP--glucose-1-phosphate uridylyltransferase: galU (GFH48_23530).

## Further reactions
  N-Acetyl-D-mannosamine 6-phosphate => N-Acetylneuraminate 9-phosphate. N-Acetylneuraminate 9-phosphate + Orthophosphate <=> N-Acetyl-D-mannosamine 6-phosphate + Phosphoenolpyruvate + H2O (R04435, EC 2.5.1.56). Catalysed by N-acetylneuraminate synthase: GFH48_16540.
  D-Glucose 1-phosphate => CDP-glucose. CTP + D-Glucose 1-phosphate <=> Diphosphate + CDP-glucose (R00956, EC 2.7.7.33). Catalysed by glucose-1-phosphate cytidylyltransferase: GFH48_34935.
  UDP-N-acetyl-alpha-D-glucosamine => UDP-N-acetyl-2-amino-2-deoxy-D-glucuronate. UDP-N-acetyl-alpha-D-glucosamine + 2 NAD+ + H2O <=> UDP-N-acetyl-2-amino-2-deoxy-D-glucuronate + 2 NADH + 2 H+ (R00421, EC 1.1.1.136). Catalysed by UDP-N-acetyl-D-glucosamine dehydrogenase: GFH48_17115.
  dTDP-4-oxo-6-deoxy-D-glucose <=> dTDP-4-dehydro-beta-L-rhamnose (R06514, EC 5.1.3.13). Catalysed by dTDP-4-dehydrorhamnose 3,5-epimerase: rfbC (GFH48_34900).
  N-Acetyl-D-mannosamine => N-Acetylneuraminate. N-Acetylneuraminate + Orthophosphate <=> N-Acetyl-D-mannosamine + Phosphoenolpyruvate + H2O (R01804, EC 2.5.1.56). Catalysed by N-acetylneuraminate synthase: GFH48_16540.
  UDP-glucose => UDP-glucuronate. UDP-glucose + H2O + 2 NAD+ <=> UDP-glucuronate + 2 NADH + 2 H+ (R00286, EC 1.1.1.22). Catalysed by UDPglucose 6-dehydrogenase: GFH48_24315.
  UDP-glucose <=> UDP-alpha-D-galactose (R00291, EC 5.1.3.2). Catalysed by UDP-glucose 4-epimerase: galE (GFH48_08155), GFH48_18360, galE (GFH48_23760), galE (GFH48_24650).
  D-Glucose 1-phosphate => ADP-glucose. ATP + D-Glucose 1-phosphate <=> Diphosphate + ADP-glucose (R00948, EC 2.7.7.27). Catalysed by glucose-1-phosphate adenylyltransferase: glgC (GFH48_07635).
  GDP-mannose => GDP-D-mannuronate. GDP-mannose + H2O + 2 NAD+ <=> GDP-D-mannuronate + 2 NADH + 2 H+ (R00880, EC 1.1.1.132). Catalysed by GDP-mannose 6-dehydrogenase: GFH48_34990.
  dTDP-6-deoxy-beta-L-talose <=> dTDP-L-rhamnose (R10279, EC 5.1.3.25). Catalysed by dTDP-L-rhamnose 4-epimerase: GFH48_19765.
  alpha-D-Glucose 6-phosphate <=> D-Fructose 6-phosphate (R13199, EC 5.3.1.9). Catalysed by glucose-6-phosphate isomerase: GFH48_08820, GFH48_30410.
  D-Fructose => D-Fructose 6-phosphate. ATP + D-Fructose <=> ADP + D-Fructose 6-phosphate (R00760, EC 2.7.1.4). Catalysed by fructokinase: GFH48_30330.

The pathway described above: Biosynthesis of nucleotide sugars - Streptomyces fagopyri
KEGG pathway sfy01250
Class: Pathway map

## Modules complete in this genome
  UDP-Gal biosynthesis, Gal => UDP-Gal (M00554)
  UDP-GlcNAc biosynthesis, prokaryotes, Fru-6P => UDP-GlcNAc (M00909)
  UDP-MurNAc biosynthesis, Fru-6P => UDP-MurNAc (M00995)
  GDP-Man biosynthesis, Fru-6P => GDP-Man (M01000)
